One subsystem of 1262870.0 (lanl/friendlyNets), a genome-scale metabolic model of Dialister sp. CAG:486: 4 reactions and 4 genes.
The model file names no subsystems; reactions are grouped by the subsystem or pathway that their identifiers have in BiGG, VMH, KEGG or MetaCyc, so a group may be only a fragment of its pathway.

1. ATP:D-tagatose-6-phosphate 1-phosphotransferase, EC 2.7.1.11, 2.7.1.144, 2.7.1.56
   D-Tagatose 6-phosphate + ATP -> D-Tagatose 1,6-biphosphate + ADP + H+  (cytosol)
   Genes: CDA48096.1

2. UDPglucose 4-epimerase, EC 5.1.3.2
   UDP-glucose <-> UDP-galactose  (cytosol)
   Genes: CDA49933.1 or CDA50440.1

3. UDPglucose:alpha-D-galactose-1-phosphate uridylyltransferase, EC 2.7.7.12
   UDP-glucose + D-Galactose 1-phosphate <-> UDP-galactose + Glucose-1-phosphate  (cytosol)
   Genes: CDA50667.1

4. UTP:alpha-D-galactose-1-phosphate uridylyltransferase, EC 2.7.7.10
   D-Galactose 1-phosphate + UTP -> PPi + UDP-galactose  (cytosol)
   Genes: CDA50667.1

Subsystem: Galactose metabolism